# Sulfur cycle - Clostridium intestinale
KEGG pathway cint01320
Organism: Clostridium intestinale (Prokaryotes > Bacteria > Clostridia > Clostridium)
Derived from the reference map by orthology, which does not show that the pathway is active here.
Only part of this genome's gene assignments is listed here.
Class: Pathway map

Sulfur is one of the six most common chemical elements CHNOPS that constitute living organisms. This map shows a biogeochemical cycle of sulfur compounds and how different microorganisms are responsible for chemical transformations under different environments including atmospheric, hydrospheric and lithospheric environments. Details of chemical reactions and responsible enzymes are shown in map00920 for Sulfur metabolism. Here chemical transformations are represented by KEGG modules, including sulfur reduction from elemental sulfur to hydrogen sulfide by sulfur-reducing bacteria and archaea, sulfide oxidation from hydrogen sulfide to elemental sulfur by sulfur-oxidizing phototrophs, sulfur oxidataion from thiosulfate to sulfate by sulfur-oxidizing chemotrophs, dissimilatory sulfate reduction by sulfate-reducing bacteria and archaea, and assimilatory sulfate reduction by both prokaryotes and eukaryotes excluding animals.

Reactions
Sulfate => Adenylyl sulfate. ATP + Sulfate <=> Diphosphate + Adenylyl sulfate (R00529, EC 2.7.7.4). Catalysed by bifunctional enzyme CysN/CysC: HZF06_00570; sulfate adenylyltransferase subunit 2: HZF06_00565.
Adenylyl sulfate => 3'-Phosphoadenylyl sulfate. ATP + Adenylyl sulfate <=> ADP + 3'-Phosphoadenylyl sulfate (R00509, EC 2.7.1.25). Catalysed by adenylylsulfate kinase: cysC (HZF06_00535); bifunctional enzyme CysN/CysC: HZF06_00570.
Adenylyl sulfate => Sulfite. AMP + Sulfite + FAD <=> Adenylyl sulfate + FADH2 (R08553, EC 1.8.99.2). Catalysed by adenylylsulfate reductase, subunit A: HZF06_00540; adenylylsulfate reductase, subunit B: HZF06_00545.
